Model Exported from COBRA Toolbox (emilpaulitz/PCM): MetaCyc:methylerythritol phosphate pathway I
Organism: an organism or community that the file does not name
6 reactions and 7 genes.

- [PR0101] Isopentenyl_diphosphate ⇌ Dimethylallyl_diphosphate in the chloroplast. isopentenyl-diphosphate Delta3-Delta2-isomerase (EC 5.3.3.2), encoded by LOC116250258.
- NADP+ + 2-C-Methyl-D-erythritol_4-phosphate ⇌ NADPH + H+, proton + 1-Deoxy-D-xylulose_5-phosphate in the chloroplast. 1-deoxy-D-xylulose-5-phosphate_isomeroreductase (EC 1.1.1.267), no gene assigned.
- Pyruvate + H+, proton + Glyceraldehyde 3-phosphate → CO2, carbon dioxide + 1-Deoxy-D-xylulose_5-phosphate in the chloroplast. 1-deoxy-D-xylulose-5-phosphate_synthase (EC 2.2.1.7), encoded by LOC116254673 or LOC116261545 or lcl_NC_045142.1_prot_XP_031486070.1_1599.
- Cytidine triphosphate + H+, proton + 2-C-Methyl-D-erythritol_4-phosphate ⇌ Diphosphate, Pyrophosphate + 4-Cytidine_5-diphospho-2-C-methyl-D-erythritol in the chloroplast. 2-C-methyl-D-erythritol 4-phosphate cytidylyltransferase (EC 2.7.7.60), no gene assigned.
- Adenosine 5-triphosphate + 4-Cytidine_5-diphospho-2-C-methyl-D-erythritol → Adenosine 5-diphosphate + H+, proton + 2-Phospho-4-cytidine_5-diphospho-2-C-methyl-D-erythritol in the chloroplast. CDP-ME_kinase (EC 2.7.1.148), encoded by LOC116261511.
- 2-Phospho-4-cytidine_5-diphospho-2-C-methyl-D-erythritol → Cytidine 5-monophosphate + 2-C-Methyl-D-erythritol 2 4-cyclodiphosphate in the chloroplast. 2-Phospho-4-(cytidine 5'-diphospho)-2-C-methyl-D-erythritol CMP-lyase (cyclizing) (EC 4.6.1.12), encoded by LOC116259930 or lcl_NC_045146.1_prot_XP_031493801.1_2290.